PEP-dependent transporter in an organism or community that the file does not name
Subsystem of SRR9220382.asm1 (Gibbons-Lab/2021_microbiome_course_data), a genome-scale metabolic model of an organism or community that the file does not name. It holds 3 reactions and 2 genes.
The model file names no subsystems; reactions are grouped by the subsystem or pathway that their identifiers have in BiGG, VMH, KEGG or MetaCyc, so a group may be only a fragment of its pathway.

1. FUCpts
   L-fuculose [extracellular space] + Phosphoenolpyruvate [cytosol] → L-Fuculose 1-phosphate [cytosol] + Pyruvate [cytosol]

2. GLCADpts
   Alpha D-glucose [extracellular space] + Phosphoenolpyruvate [cytosol] → Alpha-D-glucose 6 phosphate [cytosol] + Pyruvate [cytosol]
   Genes: k141_9_113

3. D-sorbitol transport via PEP:Pyr PTS
   Phosphoenolpyruvate [cytosol] + D-Sorbitol [extracellular space] → Pyruvate [cytosol] + D-Sorbitol 6-phosphate [cytosol]
   Genes: k141_9_307

Genes: k141_9_113, k141_9_307